Thiamine metabolism in Treponema pallidum subsp. pallidum
Subsystem of 161.90 (emmamglass/Bacterial_Pathogens_GENRE_Database), a genome-scale metabolic model of Treponema pallidum subsp. pallidum. It holds 4 reactions and 3 genes.
The model file names no subsystems; reactions are grouped by the subsystem or pathway that their identifiers have in BiGG, VMH, KEGG or MetaCyc, so a group may be only a fragment of its pathway.
Gene identifiers with a prefix, such as tpa:TP_0824, appear to be sequence matches in KEGG and can belong to other species.

1. 1-Deoxy-D-Xylulose-5-Phosphate Synthase (rxn27845_c), EC 2.2.1.7
   Pyruvate + H+ + Glyceraldehyde3-phosphate => 1-deoxy-D-xylulose5-phosphate + CO2  (cytosol)
   Genes: tpa:TP_0824

2. Thiamine Pyrophosphokinase (rxn32226_c), EC 2.7.6.2
   Thiamin + ATP <=> TPP + AMP + H+  (cytosol)
   Genes: tpa:TP_0518

3. Thiamin Diphosphate Phosphohydrolase (rxn31790_c), EC 3.6.1.15
   H2O + TPP <=> Phosphate + H+ + Thiamine phosphate  (cytosol)
   Genes: psuu:Psuf_007680

4. Rxnqt-4191.D (rxn33098_c), EC 3.1.3.-, 3.1.3.100, 3.1.3.2
   Thiamine phosphate + H2O => Phosphate + H+ + Thiamin  (cytosol)
   Genes: psuu:Psuf_007680